Nitrogen metabolism in an organism or community that the file does not name
Subsystem of ML_bin_25_pep (JianfengLiu1/Biohydrogen_GEMs_iMeta), a genome-scale metabolic model of an organism or community that the file does not name. It holds 6 reactions and 4 genes.
The model file names no subsystems; reactions are grouped by the subsystem or pathway that their identifiers have in BiGG, VMH, KEGG or MetaCyc, so a group may be only a fragment of its pathway.

1. Allantoinase (ALLTN), EC 3.5.2.5
   Allantoin + H2O → Allantoate + H+  (cytosol)
   Genes: ML_bin_25_GM001042

2. Carbamate kinase (CBMKr), EC 2.7.2.2
   ATP + CO2 + Ammonium ⇌ ADP + Carbamoyl phosphate + 2 H+  (cytosol)
   Genes: ML_bin_25_GM000495

3. Glutamate dehydrogenase (NAD) (GDH1), EC 1.4.1.2, 1.4.1.3, 1.4.1.4
   L-Glutamate + H2O + Nicotinamide adenine dinucleotide ⇌ 2-Oxoglutarate + 2 H+ + Nicotinamide adenine dinucleotide - reduced + Ammonia  (cytosol)
   Genes: ML_bin_25_GM000053

4. Nitrite Reductase (Ubiquinole-8, periplasm) (NTRIR3pp)
   2 H+ [periplasm] + Nitrite [periplasm] + 3 Ubiquinol-8 [cytosol] → 2 H2O [periplasm] + Ammonium [periplasm] + 3 Ubiquinone-8 [cytosol]
   Genes: ML_bin_25_GM002686

5. Nitrite Reductase (Menaquinole-8, periplasm) (NTRIR4pp)
   2 H+ [periplasm] + 3 Menaquinol 8 [cytosol] + Nitrite [periplasm] → 2 H2O [periplasm] + 3 Menaquinone 8 [cytosol] + Ammonium [periplasm]
   Genes: ML_bin_25_GM002686

6. Ureidoglycolate hydrolase (UGLYCH), EC 3.5.1.116, 3.5.3.19
   H2O + 2 H+ + (-)-Ureidoglycolate → CO2 + Glyoxylate + 2 Ammonium  (cytosol)

Genes: ML_bin_25_GM001042, ML_bin_25_GM000495, ML_bin_25_GM000053, ML_bin_25_GM002686